gimme_rna_output (diCenzo-GC/Tn-Core), a genome-scale metabolic model of an organism or community that the file does not name: subsystems with one or two reactions
The model file names no subsystems; reactions are grouped by the subsystem or pathway that their identifiers have in BiGG, VMH, KEGG or MetaCyc, so a group may be only a fragment of its pathway.

Taurine and hypotaurine metabolism
1. ATP:acetate phosphotransferase, EC 2.7.2.1, 2.7.2.15
   H+ + ATP + Acetate => Acetylphosphate + ADP  (cytosol)
   Genes: smb21184
   Note: PROTEIN_ASSOCIATION:ackA2;KEGG_RID:R00315;PROTEIN_CLASS:2.7.2.1 Closed in the default model.
2. Acetyl-CoA:orthophosphate acetyltransferase, EC 2.3.1.8
   H+ + Acetyl-CoA + Phosphate => Acetylphosphate + CoA  (cytosol)
   Genes: smb21532
   Note: PROTEIN_ASSOCIATION:pta;KEGG_RID:R00230;PROTEIN_CLASS:2.3.1.8 Closed in the default model.

Butanoate metabolism
1. Malate NAD oxidoreductase decarboxylating, EC 1.1.1.83
   NAD + D-Malate => CO2 + NADH + Pyruvate  (cytosol)
   Genes: sma1846 and sma1846
   Note: PROTEIN_ASSOCIATION:(sma1846 and sma1846);KEGG_RID:R00215;PROTEIN_CLASS:1.1.1.83 Closed in the default model.
2. Acetoacetate:CoA ligase (AMP-forming), EC 6.2.1.16
   H+ + ATP + CoA + Acetoacetate => PPi + AMP + Acetoacetyl-CoA  (cytosol)
   Genes: (smc00774 or sma0567) or ((smc00592 or smc02162 or smc00965 or smc00261))
   Note: PROTEIN_ASSOCIATION:((acsA2 or sma0567) or ((smc00592 or fadD or smc00965 or smc00261)));KEGG_RID:R01357;PROTEIN_CLASS:6.2.1.16 Closed in the default model.

pentose phosphate pathway (oxidative branch) I
1. D-Glucose-6-phosphate:NADP+ 1-oxoreductase, EC 1.1.1.363, 1.1.1.49
   NADP + D-glucose-6-phosphate <=> H+ + NADPH + 6-phospho-D-glucono-1-5-lactone  (cytosol)
   Genes: smc03070
   Note: PROTEIN_ASSOCIATION:zwf;KEGG_RID:R00835;PROTEIN_CLASS:1.1.1.49

trehalose biosynthesis I
1. UDPglucose:D-glucose-6-phosphate 1-alpha-D-glucosyltransferase, EC 2.4.1.15
   D-glucose-6-phosphate + UDP-glucose => Trehalose 6-phosphate + UDP  (cytosol)
   Genes: sma0233
   Note: PROTEIN_ASSOCIATION:otsA;KEGG_RID:R02737;PROTEIN_CLASS:2.4.1.15 Closed in the default model.

superpathway of chorismate metabolism
1. GTP 7,8-8,9-dihydrolase, EC 3.5.4.16
   H2O + GTP => H+ + Formate + 7,8-Dihydroneopterin 3'-triphosphate  (cytosol)
   Genes: smc01005
   Note: PROTEIN_ASSOCIATION:folE;KEGG_RID:R00424;PROTEIN_CLASS:3.5.4.16

Synthesis and degradation of ketone bodies
1. (S)-3-Hydroxy-3-methylglutaryl-CoA acetoacetate-lyase, EC 4.1.3.4
   HMG-CoA => Acetyl-CoA + Acetoacetate  (cytosol)
   Genes: smb21125
   Note: PROTEIN_ASSOCIATION:hmgL;KEGG_RID:R01360;PROTEIN_CLASS:4.1.3.4 Closed in the default model.

L-valine degradation I
1. 2-Methylpropanoyl-CoA:(acceptor) 2,3-oxidoreductase, EC 1.3.8.-
   Methacrylyl-CoA + FADH2 => Isobutyryl-CoA + FAD  (cytosol)
   Genes: smb20753
   Note: PROTEIN_ASSOCIATION:smb20753;PROTEIN_CLASS:1.3.99.12 Closed in the default model.

superpathway of (Kdo)2-lipid A biosynthesis
1. D-Arabinose-5-phosphate ketol-isomerase, EC 5.3.1.13
   D-Arabinose5-phosphate <=> D-Ribulose5-phosphate  (cytosol)
   Genes: smc02268 or smb20830
   Note: PROTEIN_ASSOCIATION:(kpsF3 or kpsF2);KEGG_RID:R01530;PROTEIN_CLASS:5.3.1.13

superpathway of phospholipid biosynthesis I (bacteria)
1. stearoyl-glycerol-3-phosphate O-acyltransferase, EC 2.3.1.15
   Glycerol-3-phosphate + strcoa => CoA + 1-octadecanoyl-sn-glycerol 3-phosphate  (cytosol)
   Genes: smc01362 and smc01784
   Note: PROTEIN_ASSOCIATION:(smc01362 and plsX);PROTEIN_CLASS:2.3.1.15

ATP biosynthesis
1. ATP synthase (four protons for one ATP), EC 3.6.3.14, 7.1.2.2
   ADP [cytosol] + Phosphate [cytosol] + 4 H+ [extracellular space] <=> 3 H+ [cytosol] + ATP [cytosol] + H2O [cytosol]
   Genes: smc00870 and smc02498 and (smc00868 or smc00869) and smc00872 and smc02501 and smc02500 and smc02499 and smc00871 and smc02502
   Note: PROTEIN_ASSOCIATION:(atpE and atpH and (atpF or atpF2) and atpI and atpD and atpG and atpA and atpB and atpC);PROTEIN_CLASS:3.6.3.14

long-chain fatty acid activation
1. fatty-acid--CoA ligase (octadecanoate), EC 6.2.1.3
   H+ + ATP + CoA + ocdca => PPi + AMP + strcoa  (cytosol)
   Genes: smc00592 or smc02162 or smc00965 or smc00261
   Note: PROTEIN_ASSOCIATION:(smc00592 or fadD or smc00965 or smc00261);PROTEIN_CLASS:6.2.1.3 Closed in the default model.
2. fatty-acid--CoA ligase (tetradecanoate), EC 6.2.1.3
   H+ + ATP + CoA + Myristic acid => PPi + AMP + Myristoyl-CoA  (cytosol)
   Genes: smc00592 or smc02162 or smc00965 or smc00261
   Note: PROTEIN_ASSOCIATION:(smc00592 or fadD or smc00965 or smc00261);PROTEIN_CLASS:6.2.1.3 Closed in the default model.

Butirosin and neomycin biosynthesis
1. FMNH2:NADP+ oxidoreductase, EC 1.5.1.-, 1.5.1.29, 1.5.1.38
   H+ + NADPH + FMN => NADP + FMNH2  (cytosol)
   Genes: smb20573
   Note: PROTEIN_ASSOCIATION:smb20573;KEGG_RID:R05706;PROTEIN_CLASS:1.5.1.29
2. FMNH2:NAD+ oxidoreductase, EC 1.5.1.-, 1.5.1.29, 1.5.1.39
   H+ + NADH + FMN => NAD + FMNH2  (cytosol)
   Genes: smb20573
   Note: PROTEIN_ASSOCIATION:smb20573;KEGG_RID:R05705;PROTEIN_CLASS:1.5.1.29

aerobic respiration I (cytochrome c)
1. NADH dehydrogenase (ubiquinone-8 ), EC 1.6.5.2, 1.6.5.3, 1.6.5.9
   H+ + NADH + Ubiquinone-8 => NAD + Ubiquinol-8  (cytosol)
   Genes: smc04452 or smb20861
   Note: PROTEIN_ASSOCIATION:(ndh or smb20861);PROTEIN_CLASS:1.6.5.3 Closed in the default model.

glycerol-3-phosphate to cytochrome bo oxidase electron transfer
1. glycerol-3-phosphate dehydrogenase (ubiquinone-8), EC 1.1.5.3, 1.1.99.5
   Glycerol-3-phosphate + Ubiquinone-8 => Glycerone-phosphate + Ubiquinol-8  (cytosol)
   Genes: smc02520
   Note: PROTEIN_ASSOCIATION:glpD;PROTEIN_CLASS:1.1.99.5 Closed in the default model.

L-lysine biosynthesis I
1. L-Aspartate-4-semialdehyde hydro-lyase (adding pyruvate and, EC 4.2.1.52
   L-Aspartate4-semialdehyde + Pyruvate => H+ + 2 H2O + Dihydrodipicolinate  (cytosol)
   Genes: sma0707 or smc02404 or smb20140 or smb21508 or smc03259
   Note: PROTEIN_ASSOCIATION:(sma0707 or dapA or dapA2 or dapA3 or smc03259);KEGG_RID:R02292;PROTEIN_CLASS:4.2.1.52

Biotin metabolism
1. Biotin:CoA ligase (AMP-forming), EC 6.2.1.11, 6.3.4.10, 6.3.4.11
   PPi + Biotinyl-5-AMP <=> H+ + ATP + BIOT  (cytosol)
   Genes: smc01928
   Note: PROTEIN_ASSOCIATION:birA;KEGG_RID:R01074;PROTEIN_CLASS:6.3.4.10
2. Biotinyl-5'-AMP:apo-[carboxylase] ligase (AMP-forming), EC 6.3.4.10, 6.3.4.11, 6.3.4.15
   Biotinyl-5-AMP => AMP + Holo-[carboxylase]  (cytosol)
   Genes: smc01928
   Note: PROTEIN_ASSOCIATION:birA;KEGG_RID:R05145;PROTEIN_CLASS:6.3.4.15

superpathway of histidine, purine, and pyrimidine biosynthesis
1. dihydoorotic acid dehydrogenase (quinone8), EC 1.3.3.1, 1.3.5.2
   Ubiquinone-8 + S-Dihydroorotate => Ubiquinol-8 + Orotate  (cytosol)
   Genes: smc02245
   Note: PROTEIN_ASSOCIATION:pyrD;PROTEIN_CLASS:1.3.3.1

Benzoate degradation
1. (S)-3-Hydroxybutanoyl-CoA:NADP+ oxidoreductase, EC 1.1.1.157
   NADP + (S)-3-Hydroxybutyryl-CoA <=> H+ + NADPH + Acetoacetyl-CoA  (cytosol)
   Genes: smc00727
   Note: PROTEIN_ASSOCIATION:hbdA;KEGG_RID:R01976;PROTEIN_CLASS:1.1.1.157

Galactose metabolism
1. UDPglucose 4-epimerase, EC 5.1.3.2
   UDP-glucose <=> UDP-galactose  (cytosol)
   Genes: smb20942 or smc02252 or sma0715 or smc01324 or smc04145 or smc00430 or smb20459 or smb21060 or smb21228 or smc03963
   Note: PROTEIN_ASSOCIATION:(exoB or galE or sma0715 or smc01324 or smc04145 or smc00430 or smb20459 or smb21060 or smb21228 or sqdC);KEGG_RID:R00291;PROTEIN_CLASS:5.1.3.2

Pentose and glucuronate interconversions
1. UTP:alpha-D-glucose-1-phosphate uridylyltransferase, EC 2.7.7.9
   Glucose-1-phosphate + UTP <=> PPi + UDP-glucose  (cytosol)
   Genes: smc04023 or smb20960
   Note: PROTEIN_ASSOCIATION:(exoN2 or exoN);KEGG_RID:R00289;PROTEIN_CLASS:2.7.7.9

Phenylalanine metabolism
1. L-Phenylalanine:2-oxoglutarate aminotransferase, EC 2.6.1.1, 2.6.1.5, 2.6.1.57
   L-Phenylalanine + 2-Oxoglutarate <=> L-Glutamate + Phenylpyruvate  (cytosol)
   Genes: smc03885 and (smc02393 or smc00710 or sma0387)
   Note: PROTEIN_ASSOCIATION:(hisC2 and (smc02393 or hisC1 or hisC3));KEGG_RID:R00694;PROTEIN_CLASS:2.6.1.58

Carbon fixation pathways in prokaryotes
1. Succinate:(acceptor) oxidoreductase, EC 1.3.99.1
   Fumarate + FADH2 => Succinate + FAD  (cytosol)
   Genes: smc02466 and smc02465 and smc02464 and smc02463
   Note: PROTEIN_ASSOCIATION:(sdhB and sdhA and sdhD and sdhC);KEGG_RID:R00408;PROTEIN_CLASS:1.3.99.1 Closed in the default model.

(aminomethyl)phosphonate degradation
1. Pyrophosphate phosphohydrolase, EC 3.6.1.1
   H2O + PPi => 2 H+ + 2 Phosphate  (cytosol)
   Genes: smc03239
   Note: PROTEIN_ASSOCIATION:ppa;KEGG_RID:R00004;PROTEIN_CLASS:3.6.1.1
2. pyrophosphate-energized proton pump, EC 3.6.1.1
   H2O [cytosol] + PPi [cytosol] => H+ [cytosol] + 2 Phosphate [cytosol] + H+ [extracellular space]
   Genes: smc01780
   Note: PROTEIN_ASSOCIATION:hppA

Lipid A-core biosynthesis (E. coli K-12)
1. heptosyltransferase I (LPS core synthesis), EC 2.4.-.-
   kdo2-lipid a + ADP-L-glycero-D-manno-heptose => ADP + heptosyl-kdo2-lipidA  (cytosol)
   Genes: unknown gene
   Note: PROTEIN_ASSOCIATION:Unknown;PROTEIN_CLASS:2.4.1.-
2. heptosyltransferase II (LPS core synthesis), EC 2.-.-.-
   ADP-L-glycero-D-manno-heptose + heptosyl-kdo2-lipidA => ADP + heptosyl-heptosyl-kdo2-lipidA  (cytosol)
   Genes: unknown gene
   Note: PROTEIN_ASSOCIATION:Unknown;PROTEIN_CLASS:2.4.1.-

superpathway of fatty acid biosynthesis II (plant)
1. enoyl-[acyl-carrier-protein] reductase (NADH) (n-C16:0), EC 1.3.1.9
   H+ + NADH + (2E)-Hexadecenoyl-[acp] => NAD + Palmitoyl-ACP  (cytosol)
   Genes: smc00005 and smc00326
   Note: PROTEIN_ASSOCIATION:(FabI1 and FabI2)
2. fatty-acyl-ACP hydrolase, EC 3.1.2.14
   H2O + Palmitoyl-ACP => H+ + ACP + Palmitate  (cytosol)
   Genes: smc02273
   Note: PROTEIN_ASSOCIATION:rkpA;PROTEIN_CLASS:1.17.4.1 Closed in the default model.

succinoglycan biosynthesis
1. UDP galactose:undecaprenyl-phosphate galactose phosphotransferase, EC 2.7.8.6
   Undecaprenylphosphate + UDP-galactose <=> UMP + alpha-D-Galactosyl-diphosphoundecaprenol  (cytosol)
   Genes: smb20946
   Note: PROTEIN_ASSOCIATION:exoY;PROTEIN_CLASS:2.7.8.6